Cardiolipin Biosynthesis CL(a-13:0/i-17:0/i-19:0/i-20:0) (SMP0047116, PW048022)

Organism: Homo sapiens
Category: Disease

Summary
Cardiolipin (CL) is an important component of the inner mitochondrial membrane where it constitutes about 20% of the total lipid composition. It is essential for the optimal function of numerous enzymes that are involved in mitochondrial energy metabolism. (Wikipedia) Cardiolipin biosynthesis occurs mainly in the mitochondria, but there also exists an alternative synthesis route for CDP-diacylglycerol that takes place in the endoplasmic reticulum. This second route may supplement this pathway. All membrane-localized enzymes are coloured dark green in the image. First, dihydroxyacetone phosphate (or glycerone phosphate) from glycolysis is used by the cytosolic enzyme glycerol-3-phosphate dehydrogenase [NAD(+)] to synthesize sn-glycerol 3-phosphate. Second, the mitochondrial outer membrane enzyme glycerol-3-phosphate acyltransferase esterifies an acyl-group to the sn-1 position of sn-glycerol 3-phosphate to form 1-acyl-sn-glycerol 3-phosphate (lysophosphatidic acid or LPA). Third, the enzyme 1-acyl-sn-glycerol-3-phosphate acyltransferase converts LPA into phosphatidic acid (PA or 1,2-diacyl-sn-glycerol 3-phosphate) by esterifying an acyl-group to the sn-2 position of the glycerol backbone. PA is then transferred to the inner mitochondrial membrane to continue cardiolipin synthesis. Fourth, magnesium-dependent phosphatidate cytidylyltransferase catalyzes the conversion of PA into CDP-diacylglycerol. Fifth, CDP-diacylglycerol--glycerol-3-phosphate 3-phosphatidyltransferase synthesizes phosphatidylglycerophosphate (PGP). Sixth, phosphatidylglycerophosphatase and protein-tyrosine phosphatase dephosphorylates PGP to form phosphatidylglycerol (PG). Last, cardiolipin synthase catalyzes the synthesis of cardiolipin by transferring a phosphatidyl group from a second CDP-diacylglycerol to PG. It requires a divalent metal cation cofactor. Newly synthesized cardiolipins undergo remodeling, a process carried out by the enzyme tafazzin. A mutated tafazzin gene disrupts this post-synthetic remodeling and causes Barth syndrome (BTHS), an X-linked human disease (PMID: 16973164). BTHS patients seem to lack acyl specificity and consequently, many potential cardiolipin species can exist (PMID: 16226238).

Steps
1. NADH + Dihydroxyacetone phosphate + Hydrogen Ion => NAD + Glycerol 3-phosphate; catalyst: Glycerol-3-phosphate dehydrogenase [NAD(+)], cytoplasmic (GPD1)
2. Anteisotridecanoyl-CoA + Glycerol 3-phosphate => Coenzyme A + LPA(a-13:0/0:0); catalyst: Glycerol-3-phosphate acyltransferase 1, mitochondrial (GPAM)
3. Isoheptadecanoyl-CoA + LPA(a-13:0/0:0) => Coenzyme A + PA(a-13:0/i-17:0); catalyst: 1-acyl-sn-glycerol-3-phosphate acyltransferase epsilon (AGPAT5)
4. Cytidine triphosphate + PA(a-13:0/i-17:0) => CDP-DG(a-13:0/i-17:0) + Pyrophosphate; catalyst: Phosphatidate cytidylyltransferase 2 (CDS2); EC 2.7.7.41
5. CDP-DG(a-13:0/i-17:0) + Glycerol 3-phosphate => Cytidine monophosphate + PGP(a-13:0/i-17:0); catalyst: CDP-diacylglycerol--glycerol-3-phosphate 3-phosphatidyltransferase, mitochondrial (PGS1); EC 2.7.8.5
6. Water + PGP(a-13:0/i-17:0) => Phosphate + PG(a-13:0/i-17:0); catalyst: Phosphatidylglycerophosphatase and protein-tyrosine phosphatase 1 (PTPMT1)
7. CDP-DG(i-19:0/i-20:0) + PG(a-13:0/i-17:0) => Cytidine monophosphate + CL(a-13:0/i-17:0/i-19:0/i-20:0); catalyst: Cardiolipin synthase (CRLS1)

Linked pathways
Glycolysis via Dihydroxyacetone phosphate

Proteins
Phosphatidate cytidylyltransferase 2 (CDS2, O95674); Cardiolipin synthase (CRLS1, Q9UJA2); CDP-diacylglycerol--glycerol-3-phosphate 3-phosphatidyltransferase, mitochondrial (PGS1, Q32NB8); Glycerol-3-phosphate acyltransferase 1, mitochondrial (GPAM, Q9HCL2); Glycerol-3-phosphate dehydrogenase [NAD(+)], cytoplasmic (GPD1, P21695); Phosphatidylglycerophosphatase and protein-tyrosine phosphatase 1 (PTPMT1, Q8WUK0); 1-acyl-sn-glycerol-3-phosphate acyltransferase epsilon (AGPAT5, Q9NUQ2)

Metabolites
Anteisotridecanoyl-CoA; CDP-DG(a-13:0/i-17:0); CDP-DG(i-19:0/i-20:0); CL(a-13:0/i-17:0/i-19:0/i-20:0); Coenzyme A; Cytidine monophosphate; Cytidine triphosphate; Dihydroxyacetone phosphate; Glycerol 3-phosphate; Hydrogen Ion; Isoheptadecanoyl-CoA; LPA(a-13:0/0:0); NAD; NADH; PA(a-13:0/i-17:0); PG(a-13:0/i-17:0); PGP(a-13:0/i-17:0); Phosphate; Pyrophosphate; Water

References
PMID 16678169, PMID 21173190, PMID 22409430, PMID 18238778, PMID 16460752, PMID 24549054, PMID 7772607, PMID 14702039, PMID 17974005